CoA synthesis in Bifidobacterium breve MCC 1604
Subsystem of AGORA2 Bifidobacterium breve MCC 1604, a genome-scale metabolic model of Bifidobacterium breve MCC 1604, version 2.01. It holds 7 reactions and 6 genes.

reaction | equation | compartment | EC | gene rule | PMID
ACPS1: acyl-carrier protein synthase | apoprotein + CoA => acyl carrier protein + H+ + adenosine 3,5-bismonophosphate(4-) | cytosol | 2.7.8.7 | BBM1604_RS04405 | -
DPRr: 2 dehydropantoate 2 reductase | 2-Dehydropantoate + H+ + NADPH <=> NADP+ + (R)-Pantoate | cytosol | 1.1.1.169 | BBM1604_RS03320 or BBM1604_RS03325 | -
PNTK: Pantothenate Kinase | ATP + (R)-Pantothenate => D-4-Phosphopantothenate + ADP + H+ | cytosol | 2.7.1.33 | BBM1604_RS09260 | -
PPNCL3: Phosphopantothenate-Cysteine Ligase | D-4-Phosphopantothenate + ATP + L-cysteine => N-((R)-4-Phosphopantothenoyl)-L-cysteine + AMP + H+ + Diphosphate | cytosol | 6.3.2.-, 6.3.2.5 | - | -
PPCDC: Phosphopantothenoylcysteine Decarboxylase | N-((R)-4-Phosphopantothenoyl)-L-cysteine + H+ => CO2 + Pantetheine 4-phosphate | cytosol | 4.1.1.36 | - | -
PTPAT: Phosphopantetheine Adenylyltransferase (Ec 2.7.7.3) | ATP + H+ + Pantetheine 4-phosphate => Dephospho-CoA + Diphosphate | cytosol | - | BBM1604_RS04595 | -
DPCOAK: Dephospho Coenzyme A Kinase | ATP + Dephospho-CoA => ADP + CoA + H+ | cytosol | 2.7.1.24 | BBM1604_RS05105 | -

Genes: BBM1604_RS04405, BBM1604_RS05105, BBM1604_RS03320, BBM1604_RS03325, BBM1604_RS09260, BBM1604_RS04595